One subsystem of Model Exported from COBRA Toolbox (hongzhonglu/yeast_GEM_multi_omics_analysis), a genome-scale metabolic model of Saccharomyces cerevisiae S288C: 31 reactions and 10 genes.

1. glycogen vacuolar 'transport' via autophagy
   glycogen (s_0773) → glycogen (s_0774)  (cytoplasm)

2. L-aspartate transport
   H+ (s_0802) + L-aspartate (s_0977) → H+ (s_0794) + L-aspartate (s_0973)  (cytoplasm)
   Genes: AVT6 [YER119C]

3. L-glutamate transport
   H+ (s_0802) + L-glutamate (s_0996) → H+ (s_0794) + L-glutamate (s_0991)  (cytoplasm)
   Genes: AVT6 [YER119C]

4. L-histidine transport, vacuolar
   H+ (s_0802) + L-histidine (s_1006) → H+ (s_0794) + L-histidine (s_1009)  (cytoplasm)
   Genes: YPQ1 [YOL092W] or VBA2 [YBR293W] or VBA3 [YCL069W] or VBA1 [YMR088C]

5. L-lysine transport
   H+ (s_0802) + L-lysine (s_1025) → H+ (s_0794) + L-lysine (s_1028)  (cytoplasm)
   Genes: YPQ1 [YOL092W] or VBA2 [YBR293W] or VBA3 [YCL069W] or VBA1 [YMR088C]

6. putrescine transport
   H+ (s_0802) + putrescine (s_1389) ⇌ H+ (s_0794) + putrescine (s_1391)  (cytoplasm)
   Genes: TPO1 [YLL028W] or TPO4 [YOR273C]

7. spermidine transport
   H+ (s_0802) + spermidine (s_1439) ⇌ H+ (s_0794) + spermidine (s_1441)  (cytoplasm)
   Genes: TPO1 [YLL028W] or TPO4 [YOR273C]

8. spermine transport
   H+ (s_0802) + spermine (s_1442) ⇌ H+ (s_0794) + spermine (s_1444)  (cytoplasm)
   Genes: TPO2 [YGR138C] or TPO1 [YLL028W] or TPO4 [YOR273C] or TPO3 [YPR156C]

9. H+ diffusion
   H+ (s_0794) ⇌ H+ (s_0802)  (cytoplasm)

10. phosphate transport
   phosphate (s_1322) ⇌ phosphate (s_1329)  (cytoplasm)
   Genes: PHO91 [YNR013C]

11. trehalose vacuolar transport
   trehalose (s_1520) ⇌ trehalose (s_1522)  (cytoplasm)

12. water diffusion
   H2O (s_0803) ⇌ H2O (s_0810)  (cytoplasm)

13. L-alanyl-L-glutamate transport in via proton symport
   H+ (s_0794) + Ala-Glu (s_4038) ⇌ H+ (s_0802) + Ala-Glu (s_4039)  (cytoplasm)

14. Ala-Thr transport via proton symport
   H+ (s_0794) + Ala-Thr (s_4041) ⇌ H+ (s_0802) + Ala-Thr (s_4042)  (cytoplasm)
   Note: added after the Biolog update (PR #149); Ala-Thr_N Source

15. Gly-Met transport via proton symport
   H+ (s_0794) + Gly-Met (s_4086) ⇌ H+ (s_0802) + Gly-Met (s_4087)  (cytoplasm)

16. Gly-Gln transport via proton symport
   H+ (s_0794) + Gly-Gln (s_4057) ⇌ H+ (s_0802) + Gly-Gln (s_4058)  (cytoplasm)

17. Ala-Gln transport via proton symport
   H+ (s_0794) + Ala-Gln (s_4035) ⇌ H+ (s_0802) + Ala-Gln (s_4036)  (cytoplasm)

18. Ala-His transport via proton symport
   H+ (s_0794) + Ala-His (s_4051) ⇌ H+ (s_0802) + Ala-His (s_4052)  (cytoplasm)

19. ala-L-asp-L transport via proton symport
   H+ (s_0794) + Ala-Asp (s_4120) ⇌ H+ (s_0802) + Ala-Asp (s_4121)  (cytoplasm)

20. Gly-Glu transport via proton symport (cytosol to vacuole)
   H+ (s_0794) + Gly-Glu (s_4060) ⇌ H+ (s_0802) + Gly-Glu (s_4061)  (cytoplasm)
   Note: added after the Biolog update (PR #149); Gly-Glu_N Source

21. L-methionine transport, vacuoluar
   L-methionine (s_1029) ⇌ L-methionine (s_3758)  (cytoplasm)
   Note: added after the Biolog update (PR #149); L-methionine_N Source

22. L-threonine transport, vacuoluar
   L-threonine (s_1045) ⇌ L-threonine (s_4043)  (cytoplasm)
   Note: added after the Biolog update (PR #149); L-threonine_N Source

23. Met-Ala transport via proton symport (cytosol to vacuole)
   H+ (s_0794) + Met-Ala (s_4144) ⇌ H+ (s_0802) + Met-Ala (s_3757)  (cytoplasm)
   Note: added after the Biolog update (PR #149); Met-Ala_N Source

24. Ala-Leu transport via proton symport (cytosol to vacuole)
   H+ (s_0794) + Ala-Leu (s_4169) ⇌ H+ (s_0802) + Ala-Leu (s_3840)  (cytoplasm)
   Note: added after the Biolog update (PR #149); Ala-Leu_N Source

25. L-alanylglycine transport via proton antiport
   H+ (s_0794) + Ala-Gly (s_4171) ⇌ H+ (s_0802) + Ala-Gly (s_3838)  (cytoplasm)

26. Gly-Asn transport via proton symport
   H+ (s_0794) + Gly-Asn (s_4054) ⇌ H+ (s_0802) + Gly-Asn (s_4055)  (cytoplasm)
   Note: added after the Biolog update (PR #149); Gly-Asn_N Source

27. L-alanine transport in via proton symport
   H+ (s_0794) + L-alanine (s_0955) ⇌ H+ (s_0802) + L-alanine (s_3759)  (cytoplasm)

28. Glycine transport (vacuole)
   H+ (s_0794) + L-glycine (s_1003) ⇌ H+ (s_0802) + L-glycine (s_3839)  (cytoplasm)

29. ATP transport
   ATP (s_0434) + ADP (s_3883) ⇌ ADP (s_0394) + ATP (s_3881)  (cytoplasm)

30. D-mannose 6-phosphate transport
   D-mannose 6-phosphate (s_0574) ⇌ D-mannose 6-phosphate (s_3898)  (cytoplasm)

31. polyphosphate transport, v-c
   H+ (s_0802) + polyphosphate (s_4290) ⇌ H+ (s_0794) + polyphosphate (s_4018)  (cytoplasm)
   Note: Volatile esters and polyphosphate curation (PR #337)

Subsystem: Transport [c, v]